Histidine metabolism - Pseudomonas sp. MT-1
KEGG pathway psmt00340
Organism: Pseudomonas sp. MT-1 (Prokaryotes > Bacteria > other Gammaproteobacteria > Pseudomonas)
The steps and any description are KEGG's general ones. This genome's genes are matched to them by orthology.
Class: Metabolism > Amino acid metabolism

Histidine biosynthesis, PRPP => histidine (module M00026, complete in this genome)
(1) 5-Phospho-alpha-D-ribose 1-diphosphate <=> 1-(5-Phospho-D-ribosyl)-ATP. 1-(5-Phospho-D-ribosyl)-ATP + Diphosphate <=> ATP + 5-Phospho-alpha-D-ribose 1-diphosphate (R01071, EC 2.4.2.17). Catalysed by ATP phosphoribosyltransferase: MT1_1265; ATP phosphoribosyltransferase regulatory subunit: MT1_1109.
(2) 1-(5-Phospho-D-ribosyl)-ATP => Phosphoribosyl-AMP. 1-(5-Phospho-D-ribosyl)-ATP + H2O <=> Phosphoribosyl-AMP + Diphosphate (R04035, EC 3.6.1.31). Catalysed by phosphoribosyl-ATP pyrophosphohydrolase: MT1_0045.
(3) Phosphoribosyl-AMP => 5-(5-Phospho-D-ribosylaminoformimino)-1-(5-phosphoribosyl)-imidazole-4-carboxamide. Phosphoribosyl-AMP + H2O <=> 5-(5-Phospho-D-ribosylaminoformimino)-1-(5-phosphoribosyl)-imidazole-4-carboxamide (R04037, EC 3.5.4.19). Catalysed by phosphoribosyl-AMP cyclohydrolase: MT1_0044.
(4) 5-(5-Phospho-D-ribosylaminoformimino)-1-(5-phosphoribosyl)-imidazole-4-carboxamide <=> N-(5'-Phospho-D-1'-ribulosylformimino)-5-amino-1-(5''-phospho-D-ribosyl)-4-imidazolecarboxamide (R04640, EC 5.3.1.16). Catalysed by phosphoribosylformimino-5-aminoimidazole carboxamide ribotide isomerase: MT1_0621.
(5) N-(5'-Phospho-D-1'-ribulosylformimino)-5-amino-1-(5''-phospho-D-ribosyl)-4-imidazolecarboxamide => D-erythro-1-(Imidazol-4-yl)glycerol 3-phosphate. N-(5'-Phospho-D-1'-ribulosylformimino)-5-amino-1-(5''-phospho-D-ribosyl)-4-imidazolecarboxamide + L-Glutamine <=> D-erythro-1-(Imidazol-4-yl)glycerol 3-phosphate + 1-(5'-Phosphoribosyl)-5-amino-4-imidazolecarboxamide + L-Glutamate (R04558, EC 4.3.2.10). Catalysed by imidazole glycerol-phosphate synthase subunit HisF: MT1_0622, MT1_2972; imidazole glycerol-phosphate synthase subunit HisH: MT1_0619, MT1_2973.
(6) D-erythro-1-(Imidazol-4-yl)glycerol 3-phosphate => 3-(Imidazol-4-yl)-2-oxopropyl phosphate. D-erythro-1-(Imidazol-4-yl)glycerol 3-phosphate <=> 3-(Imidazol-4-yl)-2-oxopropyl phosphate + H2O (R03457, EC 4.2.1.19). Catalysed by imidazoleglycerol-phosphate dehydratase: MT1_0618.
(7) 3-(Imidazol-4-yl)-2-oxopropyl phosphate <=> L-Histidinol phosphate. L-Histidinol phosphate + 2-Oxoglutarate <=> 3-(Imidazol-4-yl)-2-oxopropyl phosphate + L-Glutamate (R03243, EC 2.6.1.9). Catalysed by histidinol-phosphate aminotransferase: MT1_1267, MT1_2695.
(8) L-Histidinol phosphate => L-Histidinol. L-Histidinol phosphate + H2O <=> L-Histidinol + Orthophosphate (R03013, EC 3.1.3.15). Catalysed by histidinol-phosphatase: MT1_0843, MT1_4425.
(9) L-Histidinol => L-Histidinal. L-Histidinol + NAD+ <=> L-Histidinal + NADH + H+ (R03012, EC 1.1.1.23). Catalysed by histidinol dehydrogenase: MT1_1266.
(10) L-Histidinal => L-Histidine. L-Histidinal + H2O + NAD+ <=> L-Histidine + NADH + H+ (R01163, EC 1.1.1.23). Catalysed by histidinol dehydrogenase: MT1_1266.

Further reactions
L-Histidine => Urocanate. L-Histidine <=> Urocanate + Ammonia (R01168, EC 4.3.1.3). Catalysed by histidine ammonia-lyase: MT1_4209.
L-Glutamate + L-Cysteine => gamma-L-Glutamyl-L-cysteine. ATP + L-Glutamate + L-Cysteine <=> ADP + Orthophosphate + gamma-L-Glutamyl-L-cysteine (R00894, EC 6.3.2.2). Catalysed by glutamate---cysteine ligase: MT1_0537.
L-Histidine => Hercynine. L-Histidine + 3 S-Adenosyl-L-methionine + H+ <=> Hercynine + 3 S-Adenosyl-L-homocysteine (R01169, EC 2.1.1.44). Catalysed by L-histidine Nalpha-methyltransferase: MT1_1478.

Modules complete in this genome
Histidine biosynthesis, PRPP => histidine (M00026)
